Organism: Rattus norvegicus
Category: Metabolic

Description:
A triglyceride (TG, triacylglycerol, TAG, or triacylglyceride) is an ester derived from glycerol and three fatty acids. Triglycerides are the main constituents of body fat in humans and other animals, as well as vegetable fat. They are also present in the blood to enable the bidirectional transference of adipose fat and blood glucose from the liver, and are a major component of human skin oils (Wikipedia). De novo biosynthesis of triglycerides is also known as the phosphatidic acid pathway, and it is mainly associated with the liver and adipose tissue. All membrane-localized enzymes are coloured dark green in the image. First, dihydroxyacetone phosphate (or glycerone phosphate) from glycolysis is used by the cytosolic enzyme glycerol-3-phosphate dehydrogenase [NAD(+)] to synthesize sn-glycerol 3-phosphate. Second, the mitochondrial outer membrane enzyme glycerol-3-phosphate acyltransferase esterifies an acyl-group to the sn-1 position of sn-glycerol 3-phosphate to form 1-acyl-sn-glycerol 3-phosphate (lysophosphatidic acid or LPA). The next three steps are localized to the endoplasmic reticulum membrane. The enzyme 1-acyl-sn-glycerol-3-phosphate acyltransferase converts LPA into phosphatidic acid (1,2-diacyl-sn-glycerol 3-phosphate) by esterifying an acyl-group to the sn-2 position of the glycerol backbone. Next, magnesium-dependent phosphatidate phosphatase catalyzes the conversion of phosphatidic acid into diacylglycerol. Last, the enzyme diacylglycerol O-acyltransferase synthesizes triacylglycerol from diacylglycerol and a fatty acyl-CoA.

Reactions and transport:
1. NADH + Dihydroxyacetone phosphate + Hydrogen Ion => NAD + Glycerol 3-phosphate; catalyst: Glycerol-3-phosphate dehydrogenase [NAD(+)], cytoplasmic (Gpd1l)
2. Heneicosanoyl-CoA + Glycerol 3-phosphate => Coenzyme A + LPA(21:0/0:0); catalyst: Glycerol-3-phosphate acyltransferase 2, mitochondrial (Gpat2)
3. Transport: LPA(21:0/0:0) [Mitochondrial Outer Membrane] => LPA(21:0/0:0) [Endoplasmic Reticulum Membrane]
4. Isohexadecanoyl-CoA + LPA(21:0/0:0) => Coenzyme A + PA(21:0/i-16:0); catalyst: 1-acylglycerol-3-phosphate O-acyltransferase 1
5. Water + PA(21:0/i-16:0) => DG(21:0/i-16:0/0:0) + Phosphate; catalyst: Lipin 2
6. DG(21:0/i-16:0/0:0) + Isodocosanoyl-CoA => Coenzyme A + TG(21:0/i-16:0/i-22:0); catalyst: Diacylglycerol O-acyltransferase (Dgat1)

Linked pathways:
Glycolysis via Dihydroxyacetone phosphate

Proteins:
Glycerol-3-phosphate dehydrogenase [NAD(+)] (Gpd1l, D3ZAP9); Glycerol-3-phosphate acyltransferase 2, mitochondrial (Gpat2, D3ZI76); 1-acylglycerol-3-phosphate O-acyltransferase 1; Lipin 2; Diacylglycerol O-acyltransferase 1 (Dgat1, Q9ERM3)

Metabolites:
Coenzyme A; DG(21:0/i-16:0/0:0); Dihydroxyacetone phosphate; Glycerol 3-phosphate; Heneicosanoyl-CoA; Hydrogen Ion; Isodocosanoyl-CoA; Isohexadecanoyl-CoA; LPA(21:0/0:0); NAD; NADH; PA(21:0/i-16:0); Phosphate; TG(21:0/i-16:0/i-22:0); Water

Pathway: De Novo Triacylglycerol Biosynthesis TG(21:0/i-16:0/i-22:0) (SMP0106023, PW107064)